Cardiolipin Biosynthesis CL(16:0/18:3(6Z,9Z,12Z)/20:3(8Z,11Z,14Z)/20:4(5Z,8Z,11Z,14Z)) (SMP0083825, PW084843)

Organism: Caenorhabditis elegans
Category: Metabolite Pathway / Metabolic

Summary
Cardiolipin (CL) is an important component of the inner mitochondrial membrane where it constitutes about 20% of the total lipid composition. It is essential for the optimal function of numerous enzymes that are involved in mitochondrial energy metabolism (Wikipedia). Cardiolipin biosynthesis occurs mainly in the mitochondria, but there also exists an alternative synthesis route for CDP-diacylglycerol that takes place in the endoplasmic reticulum. This second route may supplement this pathway. All membrane-localized enzymes are coloured dark green in the image. First, dihydroxyacetone phosphate (or glycerone phosphate) from glycolysis is used by the cytosolic enzyme glycerol-3-phosphate dehydrogenase [NAD(+)] to synthesize sn-glycerol 3-phosphate. Second, the mitochondrial outer membrane enzyme glycerol-3-phosphate acyltransferase esterifies an acyl-group to the sn-1 position of sn-glycerol 3-phosphate to form 1-acyl-sn-glycerol 3-phosphate (lysophosphatidic acid or LPA). Third, the enzyme 1-acyl-sn-glycerol-3-phosphate acyltransferase converts LPA into phosphatidic acid (PA or 1,2-diacyl-sn-glycerol 3-phosphate) by esterifying an acyl-group to the sn-2 position of the glycerol backbone. PA is then transferred to the inner mitochondrial membrane to continue cardiolipin synthesis. Fourth, magnesium-dependent phosphatidate cytidylyltransferase catalyzes the conversion of PA into CDP-diacylglycerol. Fifth, CDP-diacylglycerol--glycerol-3-phosphate 3-phosphatidyltransferase synthesizes phosphatidylglycerophosphate (PGP). Sixth, phosphatidylglycerophosphatase and protein-tyrosine phosphatase dephosphorylates PGP to form phosphatidylglycerol (PG). Last, cardiolipin synthase catalyzes the synthesis of cardiolipin by transferring a phosphatidyl group from a second CDP-diacylglycerol to PG.

Proteins
Probable glycerol-3-phosphate dehydrogenase 2 (gpdh-2, P34517); Probable cardiolipin synthase (CMP-forming) (crls-1, O01916); Uncharacterized protein (F13D11.3, Q19388); CDP-diacylglycerol--glycerol-3-phosphate 3-phosphatidyltransferase (pgs-1, Q9BL79); Phosphatidate cytidylyltransferase (cdgs-1, P53439); Putative 1-acyl-sn-glycerol-3-phosphate acyltransferase acl-1 (acl-1, Q93841); Probable glycerol-3-phosphate acyltransferase, mitochondrial (acl-6, Q22949)

Metabolites
CDP-DG(16:0/18:3(6Z,9Z,12Z)); CDP-DG(20:3(8Z,11Z,14Z)/20:4(5Z,8Z,11Z,14Z)); CL(16:0/18:3(6Z,9Z,12Z)/20:3(8Z,11Z,14Z)/20:4(5Z,8Z,11Z,14Z)); Coenzyme A; Cytidine monophosphate; Cytidine triphosphate; Dihydroxyacetone phosphate; Glycerol 3-phosphate; Hydrogen Ion; LPA(16:0/0:0); NAD; NADH; PA(16:0/18:3(6Z,9Z,12Z)); PG(16:0/18:3(6Z,9Z,12Z)); PGP(16:0/18:3(6Z,9Z,12Z)); Palmityl-CoA; Phosphate; Pyrophosphate; Water; gamma-Linolenoyl-CoA

Reactions
1. NADH + Dihydroxyacetone phosphate + Hydrogen Ion => NAD + Glycerol 3-phosphate; catalysed by Glycerol-3-phosphate dehydrogenase [NAD(+)], cytoplasmic (gpdh-2)
2. Palmityl-CoA + Glycerol 3-phosphate => Coenzyme A + LPA(16:0/0:0); catalysed by Probable glycerol-3-phosphate acyltransferase, mitochondrial (acl-6)
3. LPA(16:0/0:0) + gamma-Linolenoyl-CoA => Coenzyme A + PA(16:0/18:3(6Z,9Z,12Z)); catalysed by Putative 1-acyl-sn-glycerol-3-phosphate acyltransferase acl-1 (acl-1)
4. Transport: PA(16:0/18:3(6Z,9Z,12Z)) [Mitochondrial Outer Membrane] => PA(16:0/18:3(6Z,9Z,12Z)) [Mitochondrial Inner Membrane]
5. PA(16:0/18:3(6Z,9Z,12Z)) + Cytidine triphosphate => CDP-DG(16:0/18:3(6Z,9Z,12Z)) + Pyrophosphate; catalysed by Phosphatidate cytidylyltransferase (cdgs-1); EC 2.7.7.41
6. CDP-DG(16:0/18:3(6Z,9Z,12Z)) + Glycerol 3-phosphate => Cytidine monophosphate + PGP(16:0/18:3(6Z,9Z,12Z)); catalysed by CDP-diacylglycerol--glycerol-3-phosphate 3-phosphatidyltransferase (pgs-1); EC 2.7.8.5
7. Water + PGP(16:0/18:3(6Z,9Z,12Z)) => PG(16:0/18:3(6Z,9Z,12Z)) + Phosphate; catalysed by Uncharacterized protein (F13D11.3)
8. CDP-DG(20:3(8Z,11Z,14Z)/20:4(5Z,8Z,11Z,14Z)) + PG(16:0/18:3(6Z,9Z,12Z)) => Cytidine monophosphate + CL(16:0/18:3(6Z,9Z,12Z)/20:3(8Z,11Z,14Z)/20:4(5Z,8Z,11Z,14Z)); catalysed by Probable cardiolipin synthase (CMP-forming) (crls-1)

Linked pathways
Glycolysis via Dihydroxyacetone phosphate

References
PMID 22409430, PMID 28978773, PMID 26121959, PMID 7906398, PMID 9851916, PMID 24449268